Thioalkalivibrio_SEED_model (Leosair/MetNet): Phenylalanine metabolism
Organism: an organism or community that the file does not name
3 reactions and 9 genes.
The model file names no subsystems; reactions are grouped by the subsystem or pathway that their identifiers have in BiGG, VMH, KEGG or MetaCyc, so a group may be only a fragment of its pathway.

1. L phenylalanine carboxy lyase phenylethylamine forming (rxn00497_c0), EC 4.1.1.28, 4.1.1.53
   L-Phenylalanine + H+ => CO2 + Phenethylamine  (cytosol_0)
   Genes: fig.6666666.1085916.peg.943

2. (S)-3-hydroxyacyl-CoA:NAD+ oxidoreductase (rxn04750_c0), EC 1.1.1.157, 1.1.1.35
   NAD + 4 H+ + (3S)-3-Hydroxyadipyl-CoA <=> NADH + 3-Oxoadipyl-CoA  (cytosol_0)
   Genes: ((fig.6666666.1085916.peg.970 or fig.6666666.1085916.peg.2225 or fig.6666666.1085916.peg.460 or fig.6666666.1085916.peg.248 or fig.6666666.1085916.peg.2715) and unknown gene) or (fig.6666666.1085916.peg.2715 or fig.6666666.1085916.peg.248 or fig.6666666.1085916.peg.970 or fig.6666666.1085916.peg.2225 or fig.6666666.1085916.peg.460)

3. L-Phenylalanine:2-oxoglutarate aminotransferase (rxn00493_c0), EC 2.6.1.1, 2.6.1.5, 2.6.1.57
   2-Oxoglutarate + L-Phenylalanine <=> L-Glutamate + Phenylpyruvate  (cytosol_0)
   Genes: (unknown gene and (fig.6666666.1085916.peg.3560 or fig.6666666.1085916.peg.1476 or fig.6666666.1085916.peg.2431)) or fig.6666666.1085916.peg.2431